One subsystem of KBase model GCF_000767465.1, a genome-scale metabolic model of Novosphingobium pentaromativorans US6-1: 7 reactions and 9 genes.
The model file names no subsystems; reactions are grouped by the subsystem or pathway that their identifiers have in BiGG, VMH, KEGG or MetaCyc, so a group may be only a fragment of its pathway.

reaction | equation | compartment | EC | gene rule | PMID
ammonium-hydroxide:NADP+ oxidoreductase | 3 NADH + 5 H+ + Nitrite -> 2 H2O + 3 NAD + NH3 | cytosol | 1.6.6.-, 1.7.1.15, 1.7.1.4 | JI59_RS06490 and JI59_RS20905 and JI59_RS06495 and JI59_RS06500 | -
carbonate hydro-lyase (carbon-dioxide-forming) | H+ + H2CO3 <-> H2O + CO2 | cytosol | 4.2.1.1 | JI59_RS15235 and JI59_RS03415 | -
nitric oxide, NAD(P)H2:oxygen oxidoreductase | NADH + 2 O2 + 2 NO <-> NAD + H+ + 2 Nitrate | cytosol | 1.14.12.17 | JI59_RS15120 and JI59_RS22690 | -
nitric oxide, NADPH2:oxygen oxidoreductase | NADPH + 2 O2 + 2 NO <-> NADP + H+ + 2 Nitrate | cytosol | 1.14.12.17 | JI59_RS15120 and JI59_RS22690 | -
Nitrite reductase (NAD(P)H) | 3 NADPH + 5 H+ + Nitrite -> 2 H2O + 3 NADP + NH3 | cytosol | 1.7.1.4 | JI59_RS06500 or JI59_RS06495 | -
Cyanate C-N-lyase | H+ + H2CO3 + Cyanate <-> CO2 + Carbamate | cytosol | 4.2.1.104 | JI59_RS06505 | -
carbamate hydro-lyase | 2 H+ + Carbamate <-> CO2 + NH3 | cytosol | 3.5.1.110, 4.2.1.104 | JI59_RS06505 | -

Subsystem: Nitrogen metabolism